Carbon metabolism - Dolichospermum sp. DL01
KEGG pathway doc01200
Organism: Dolichospermum sp. DL01 (Prokaryotes > Bacteria > Cyanobacteriota > Dolichospermum)
Projected from a reference pathway through KEGG orthologs, so not all of it need apply to this organism.
Only part of this genome's gene assignments is listed here.
Class: Pathway map

## Glycolysis, core module involving three-carbon compounds (module M00002, complete in this genome)
1. Glycerone phosphate <=> D-Glyceraldehyde 3-phosphate. D-Glyceraldehyde 3-phosphate <=> Glycerone phosphate (R01015, EC 5.3.1.1). Catalysed by triosephosphate isomerase (TIM): HEQ26_21280.
2. D-Glyceraldehyde 3-phosphate <=> 3-Phospho-D-glyceroyl phosphate. D-Glyceraldehyde 3-phosphate + Orthophosphate + NAD+ <=> 3-Phospho-D-glyceroyl phosphate + NADH + H+ (R01061, EC 1.2.1.12). Catalysed by glyceraldehyde 3-phosphate dehydrogenase (phosphorylating): gap (HEQ26_20610).
3. 3-Phospho-D-glyceroyl phosphate <=> 3-Phospho-D-glycerate. Reaction R01512.
4. 3-Phospho-D-glycerate <=> 2-Phospho-D-glycerate. Reaction R01518.
5. 2-Phospho-D-glycerate <=> Phosphoenolpyruvate. 2-Phospho-D-glycerate <=> Phosphoenolpyruvate + H2O (R00658, EC 4.2.1.11). Catalysed by enolase 1/2/3: eno (HEQ26_01325).
6. Phosphoenolpyruvate => Pyruvate. ATP + Pyruvate <=> ADP + Phosphoenolpyruvate (R00200, EC 2.7.1.40). Catalysed by pyruvate kinase: HEQ26_20875.

## Pentose phosphate pathway, non-oxidative phase, fructose-6P => ribose-5P (module M00007, complete in this genome)
1. D-Fructose 6-phosphate + D-Glyceraldehyde 3-phosphate <=> D-Erythrose 4-phosphate + D-Xylulose 5-phosphate (R01067, EC 2.2.1.1). Catalysed by transketolase: tkt (HEQ26_22885).
2. D-Erythrose 4-phosphate + D-Fructose 6-phosphate <=> Sedoheptulose 7-phosphate + D-Glyceraldehyde 3-phosphate. Reaction R08575.
3. Sedoheptulose 7-phosphate + D-Glyceraldehyde 3-phosphate <=> D-Ribose 5-phosphate + D-Xylulose 5-phosphate (R01641, EC 2.2.1.1). Catalysed by transketolase: tkt.
4. D-Xylulose 5-phosphate <=> D-Ribulose 5-phosphate. D-Ribulose 5-phosphate <=> D-Xylulose 5-phosphate (R01529, EC 5.1.3.1). Catalysed by ribulose-phosphate 3-epimerase: HEQ26_08680.
5. D-Ribulose 5-phosphate <=> D-Ribose 5-phosphate. D-Ribose 5-phosphate <=> D-Ribulose 5-phosphate (R01056, EC 5.3.1.6). Catalysed by ribose 5-phosphate isomerase A: rpiA (HEQ26_06185).

## Glycine cleavage system (module M00621, complete in this genome)
1. Glycine + Lipoylprotein <=> [Protein]-S8-aminomethyldihydrolipoyllysine + CO2 (R03425, EC 1.4.4.2). Catalysed by glycine cleavage system P protein (glycine dehydrogenase): gcvP (HEQ26_07625).
2. [Protein]-S8-aminomethyldihydrolipoyllysine + Tetrahydrofolate <=> Dihydrolipoylprotein + 5,10-Methylenetetrahydrofolate + Ammonia (R04125, EC 2.1.2.10). Catalysed by glycine cleavage system T protein (aminomethyltransferase): gcvT (HEQ26_01670).
3. Dihydrolipoylprotein => Lipoylprotein. Dihydrolipoylprotein + NAD+ <=> Lipoylprotein + NADH + H+ (R03815, EC 1.8.1.4). Catalysed by dihydrolipoyl dehydrogenase: lpdA (HEQ26_06335).
4. From the substrate of step 2: Glycine + Tetrahydrofolate => Ammonia + 5,10-Methylenetetrahydrofolate. Glycine + Tetrahydrofolate + NAD+ <=> 5,10-Methylenetetrahydrofolate + Ammonia + CO2 + NADH + H+ (R01221, EC 1.4.1.27). Catalysed by glycine cleavage system P protein (glycine dehydrogenase): gcvP; dihydrolipoyl dehydrogenase: lpdA; glycine cleavage system T protein (aminomethyltransferase): gcvT; glycine cleavage system H protein: gcvH (HEQ26_01675).

## Pyruvate oxidation, pyruvate => acetyl-CoA (module M00307, complete in this genome)
1. Pyruvate + Thiamin diphosphate => 2-(alpha-Hydroxyethyl)thiamine diphosphate. Pyruvate + Thiamin diphosphate <=> 2-(alpha-Hydroxyethyl)thiamine diphosphate + CO2 (R00014, EC 1.2.4.1). Catalysed by pyruvate dehydrogenase E1 component subunit alpha: pdhA (HEQ26_15865); pyruvate dehydrogenase E1 component subunit beta: HEQ26_13415.
2. 2-(alpha-Hydroxyethyl)thiamine diphosphate + Enzyme N6-(lipoyl)lysine <=> [Dihydrolipoyllysine-residue acetyltransferase] S-acetyldihydrolipoyllysine + Thiamin diphosphate (R03270, EC 1.2.4.1). Catalysed by pyruvate dehydrogenase E1 component subunit alpha: pdhA; pyruvate dehydrogenase E1 component subunit beta: HEQ26_13415.
3. [Dihydrolipoyllysine-residue acetyltransferase] S-acetyldihydrolipoyllysine => Acetyl-CoA + Enzyme N6-(dihydrolipoyl)lysine. Reaction R02569.
- Alternative to steps 1-3: Pyruvate => Acetyl-CoA. Pyruvate + CoA + NAD+ <=> Acetyl-CoA + CO2 + NADH + H+ (R00209, EC 1.2.1.104). Catalysed by pyruvate dehydrogenase E1 component subunit alpha: pdhA; pyruvate dehydrogenase E1 component subunit beta: HEQ26_13415; dihydrolipoyl dehydrogenase: lpdA. Alternatively: 2 Reduced ferredoxin + Acetyl-CoA + CO2 + 2 H+ <=> 2 Oxidized ferredoxin + Pyruvate + CoA (R01196, EC 1.2.7.1). Catalysed by pyruvate-ferredoxin/flavodoxin oxidoreductase: nifJ (HEQ26_01930), nifJ (HEQ26_17840). Alternatively: Pyruvate + CoA + Oxidized flavodoxin <=> Acetyl-CoA + CO2 + Reduced flavodoxin (R10866, EC 1.2.8.1). Catalysed by pyruvate-ferredoxin/flavodoxin oxidoreductase: nifJ.
4. Enzyme N6-(dihydrolipoyl)lysine => Enzyme N6-(lipoyl)lysine. Enzyme N6-(dihydrolipoyl)lysine + NAD+ <=> Enzyme N6-(lipoyl)lysine + NADH + H+ (R07618, EC 1.8.1.4). Catalysed by dihydrolipoyl dehydrogenase: lpdA.

## Cysteine biosynthesis, serine => cysteine (module M00021, complete in this genome)
1. L-Serine => O-Acetyl-L-serine. L-Serine + Acetyl-CoA <=> O-Acetyl-L-serine + CoA (R00586, EC 2.3.1.30). Catalysed by serine O-acetyltransferase: cysE (HEQ26_05760), cysE (HEQ26_12340).
2. O-Acetyl-L-serine + Hydrogen sulfide => L-Cysteine. O-Acetyl-L-serine + Hydrogen sulfide <=> L-Cysteine + Acetate (R00897, EC 2.5.1.47). Catalysed by cysteine synthase: HEQ26_16635.

## Citrate cycle, first carbon oxidation, oxaloacetate => 2-oxoglutarate (module M00010, complete in this genome)
1. Oxaloacetate + Acetyl-CoA <=> Citrate. Reaction R00351.
2. Citrate => Isocitrate. Citrate <=> cis-Aconitate + H2O (R01325, EC 4.2.1.3). Catalysed by aconitate hydratase 2 / 2-methylisocitrate dehydratase: acnB (HEQ26_15280). Then: Isocitrate <=> cis-Aconitate + H2O (R01900, EC 4.2.1.3). Catalysed by aconitate hydratase 2 / 2-methylisocitrate dehydratase: acnB. Alternatively: Citrate <=> Isocitrate (R01324, EC 4.2.1.3). Catalysed by aconitate hydratase 2 / 2-methylisocitrate dehydratase: acnB.
3. Isocitrate => 2-Oxoglutarate. Isocitrate + NADP+ <=> Oxalosuccinate + NADPH + H+ (R01899, EC 1.1.1.42). Catalysed by isocitrate dehydrogenase: HEQ26_09850. Then: Oxalosuccinate <=> 2-Oxoglutarate + CO2 (R00268, EC 1.1.1.42). Catalysed by isocitrate dehydrogenase: HEQ26_09850. Alternatively: Isocitrate + NADP+ <=> 2-Oxoglutarate + CO2 + NADPH + H+ (R00267, EC 1.1.1.42). Catalysed by isocitrate dehydrogenase: HEQ26_09850.

## Reductive pentose phosphate cycle (Calvin cycle) (module M00165, partly present)
1. CO2 + D-Ribulose 1,5-bisphosphate => 3-Phospho-D-glycerate. Reaction R00024.
2. 3-Phospho-D-glycerate <=> 3-Phospho-D-glyceroyl phosphate. Reaction R01512.
3. 3-Phospho-D-glyceroyl phosphate <=> D-Glyceraldehyde 3-phosphate. Reaction R01061 (gap), as in step 2 of module M00002.
4. D-Glyceraldehyde 3-phosphate <=> Glycerone phosphate. Reaction R01015 (HEQ26_21280), as in step 1 of module M00002.
5. D-Glyceraldehyde 3-phosphate + Glycerone phosphate <=> D-Fructose 1,6-bisphosphate. D-Fructose 1,6-bisphosphate <=> Glycerone phosphate + D-Glyceraldehyde 3-phosphate (R01068, EC 4.1.2.13). Catalysed by fructose-bisphosphate aldolase, class II: fba (HEQ26_05845).
6. D-Fructose 1,6-bisphosphate => D-Fructose 6-phosphate. D-Fructose 1,6-bisphosphate + H2O <=> D-Fructose 6-phosphate + Orthophosphate (R00762, EC 3.1.3.11). Catalysed by fructose-1,6-bisphosphatase I: fbp (HEQ26_15020); fructose-1,6-bisphosphatase II / sedoheptulose-1,7-bisphosphatase: glpX (HEQ26_20530).
7. D-Fructose 6-phosphate + D-Glyceraldehyde 3-phosphate <=> D-Erythrose 4-phosphate + D-Xylulose 5-phosphate. Reaction R01067 (tkt), as in step 1 of module M00007.
8. D-Erythrose 4-phosphate + Glycerone phosphate => Sedoheptulose 1,7-bisphosphate. Sedoheptulose 1,7-bisphosphate <=> Glycerone phosphate + D-Erythrose 4-phosphate (R01829, EC 4.1.2.13). Catalysed by fructose-bisphosphate aldolase, class II: fba.
9. From the product of step 7: D-Erythrose 4-phosphate + D-Fructose 6-phosphate <=> Sedoheptulose 7-phosphate + D-Glyceraldehyde 3-phosphate. Reaction R08575.
10. From the product of step 8: Sedoheptulose 1,7-bisphosphate => Sedoheptulose 7-phosphate. Sedoheptulose 1,7-bisphosphate + H2O <=> Sedoheptulose 7-phosphate + Orthophosphate (R01845, EC 3.1.3.11, 3.1.3.37). Catalysed by fructose-1,6-bisphosphatase II / sedoheptulose-1,7-bisphosphatase: glpX.
11. Sedoheptulose 7-phosphate + D-Glyceraldehyde 3-phosphate <=> D-Ribose 5-phosphate + D-Xylulose 5-phosphate. Reaction R01641 (tkt), as in step 3 of module M00007.
12. D-Ribose 5-phosphate <=> D-Ribulose 5-phosphate. Reaction R01056 (rpiA), as in step 5 of module M00007.
13. From the product of step 11: D-Xylulose 5-phosphate <=> D-Ribulose 5-phosphate. Reaction R01529 (HEQ26_08680), as in step 4 of module M00007.
14. D-Ribulose 5-phosphate => D-Ribulose 1,5-bisphosphate. Reaction R01523.

## Pentose phosphate pathway (Pentose phosphate cycle) (module M00004, partly present)
1. beta-D-Glucose 6-phosphate => D-Glucono-1,5-lactone 6-phosphate. Reaction R02736 or R10907.
2. D-Glucono-1,5-lactone 6-phosphate => 6-Phospho-D-gluconate. D-Glucono-1,5-lactone 6-phosphate + H2O <=> 6-Phospho-D-gluconate (R02035, EC 3.1.1.31). Catalysed by 6-phosphogluconolactonase: pgl (HEQ26_07030).
3. 6-Phospho-D-gluconate => D-Ribulose 5-phosphate. 6-Phospho-D-gluconate + NADP+ <=> D-Ribulose 5-phosphate + CO2 + NADPH + H+ (R01528, EC 1.1.1.44). Catalysed by 6-phosphogluconate dehydrogenase: gndA (HEQ26_18035). Alternatively: 6-Phospho-D-gluconate + NAD+ <=> D-Ribulose 5-phosphate + CO2 + NADH + H+ (R10221, EC 1.1.1.343). Catalysed by 6-phosphogluconate dehydrogenase: gndA.
4. D-Ribulose 5-phosphate <=> D-Xylulose 5-phosphate. Reaction R01529 (HEQ26_08680), as in step 4 of module M00007.
5. From the product of step 3: D-Ribulose 5-phosphate <=> D-Ribose 5-phosphate. Reaction R01056 (rpiA), as in step 5 of module M00007.
6. D-Ribose 5-phosphate + D-Xylulose 5-phosphate <=> Sedoheptulose 7-phosphate + D-Glyceraldehyde 3-phosphate. Reaction R01641 (tkt), as in step 3 of module M00007.
7. Sedoheptulose 7-phosphate + D-Glyceraldehyde 3-phosphate <=> D-Erythrose 4-phosphate + D-Fructose 6-phosphate. Reaction R08575.
8. D-Erythrose 4-phosphate + D-Xylulose 5-phosphate <=> D-Fructose 6-phosphate + D-Glyceraldehyde 3-phosphate. Reaction R01067 (tkt), as in step 1 of module M00007.
9. D-Fructose 6-phosphate <=> alpha-D-Glucose 6-phosphate. Reaction R13199.
10. alpha-D-Glucose 6-phosphate => beta-D-Glucose 6-phosphate. Reaction R02739.

## Further reactions
- Acetyl-CoA => Malonyl-CoA. ATP + Acetyl-CoA + HCO3- <=> ADP + Orthophosphate + Malonyl-CoA (R00742, EC 6.4.1.2). Catalysed by acetyl-CoA carboxylase, biotin carboxylase subunit: accC (HEQ26_05540); acetyl-CoA carboxylase biotin carboxyl carrier protein: accB (HEQ26_22075).
- Phosphoenolpyruvate => Oxaloacetate. Orthophosphate + Oxaloacetate <=> H2O + Phosphoenolpyruvate + CO2 (R00345, EC 4.1.1.31). Catalysed by phosphoenolpyruvate carboxylase: ppc (HEQ26_10850).
- Succinate <=> Succinyl-CoA. ATP + Succinate + CoA <=> ADP + Orthophosphate + Succinyl-CoA (R00405, EC 6.2.1.5). Catalysed by succinyl-CoA synthetase alpha subunit: HEQ26_12300.
- Acetate => Acetyl-CoA. ATP + Acetate + CoA <=> AMP + Diphosphate + Acetyl-CoA (R00235, EC 6.2.1.1). Catalysed by acetyl-CoA synthetase: acs (HEQ26_21790).
- 10-Formyltetrahydrofolate => 5,10-Methenyltetrahydrofolate. 5,10-Methenyltetrahydrofolate + H2O <=> 10-Formyltetrahydrofolate + H+ (R01655, EC 3.5.4.9). Catalysed by methylenetetrahydrofolate dehydrogenase (NADP+) / methenyltetrahydrofolate cyclohydrolase: folD (HEQ26_04575).
- 5,10-Methenyltetrahydrofolate => 5,10-Methylenetetrahydrofolate. 5,10-Methylenetetrahydrofolate + NADP+ <=> 5,10-Methenyltetrahydrofolate + NADPH (R01220, EC 1.5.1.5). Catalysed by methylenetetrahydrofolate dehydrogenase (NADP+) / methenyltetrahydrofolate cyclohydrolase: folD.
- 2-Oxoglutarate <=> L-Glutamate. L-Glutamate + NADP+ + H2O <=> 2-Oxoglutarate + Ammonia + NADPH + H+ (R00248, EC 1.4.1.3). Catalysed by glutamate dehydrogenase (NAD(P)+): HEQ26_14000.
- (Z)-But-2-ene-1,2,3-tricarboxylate <=> (2S,3R)-3-Hydroxybutane-1,2,3-tricarboxylate. (2S,3R)-3-Hydroxybutane-1,2,3-tricarboxylate <=> (Z)-But-2-ene-1,2,3-tricarboxylate + H2O (R04425, EC 4.2.1.99). Catalysed by aconitate hydratase 2 / 2-methylisocitrate dehydratase: acnB.
- 2-Oxoglutarate => Succinyl-CoA. 2-Oxoglutarate + CoA + NAD+ <=> Succinyl-CoA + CO2 + NADH + H+ (R08549, EC 1.2.1.105). Catalysed by dihydrolipoyl dehydrogenase: lpdA.
- L-Serine => Ammonia + Pyruvate. L-Serine <=> Pyruvate + Ammonia (R00220, EC 4.3.1.19). Catalysed by threonine dehydratase: ilvA (HEQ26_12330).

## Modules complete in this genome
- Cysteine biosynthesis, serine => cysteine (M00021)
- Citrate cycle, first carbon oxidation, oxaloacetate => 2-oxoglutarate (M00010)
- Glycolysis, core module involving three-carbon compounds (M00002)
- Glycolysis (Embden-Meyerhof pathway), glucose => pyruvate (M00001)
- Pentose phosphate pathway, non-oxidative phase, fructose-6P => ribose-5P (M00007)
- Glycine cleavage system (M00621)
- Pyruvate oxidation, pyruvate => acetyl-CoA (M00307)
